Pathway: Glycine, serine and threonine metabolism - Paenibacillus sp. RUD330
KEGG pathway prud00260
Organism: Paenibacillus sp. RUD330 (Prokaryotes > Bacteria > Bacilli > Paenibacillus)
Derived from the reference map by orthology, which does not show that the pathway is active here.
Only part of this genome's gene assignments is listed here.
Class: Metabolism > Amino acid metabolism

[Glycine cleavage system (module M00621, partly present)]
(1) Glycine + Lipoylprotein => [Protein]-S8-aminomethyldihydrolipoyllysine + CO2. Reaction R03425.
(2) [Protein]-S8-aminomethyldihydrolipoyllysine + Tetrahydrofolate <=> Dihydrolipoylprotein + 5,10-Methylenetetrahydrofolate + Ammonia (R04125, EC 2.1.2.10). Catalysed by glycine cleavage system T protein (aminomethyltransferase): gcvT (CIC07_12435).
(3) Dihydrolipoylprotein => Lipoylprotein. Dihydrolipoylprotein + NAD+ <=> Lipoylprotein + NADH + H+ (R03815, EC 1.8.1.4). Catalysed by dihydrolipoyl dehydrogenase: lpdA (CIC07_02185), lpdA (CIC07_03590), lpdA (CIC07_16445).
(4) From the substrate of step 2: Glycine + Tetrahydrofolate => Ammonia + 5,10-Methylenetetrahydrofolate. Glycine + Tetrahydrofolate + NAD+ <=> 5,10-Methylenetetrahydrofolate + Ammonia + CO2 + NADH + H+ (R01221, EC 1.4.1.27). Catalysed by dihydrolipoyl dehydrogenase: lpdA; glycine cleavage system T protein (aminomethyltransferase): gcvT; glycine cleavage system H protein: gcvH (CIC07_12425).

[Further reactions]
  4-Phospho-L-aspartate => L-Aspartate 4-semialdehyde. L-Aspartate 4-semialdehyde + Orthophosphate + NADP+ <=> 4-Phospho-L-aspartate + NADPH + H+ (R02291, EC 1.2.1.11). Catalysed by aspartate-semialdehyde dehydrogenase: asd (CIC07_20715).
  L-Serine => Pyruvate. L-Serine <=> Pyruvate + Ammonia (R00220, EC 4.3.1.19). Catalysed by threonine dehydratase: ilvA (CIC07_14195).
  3-Phosphonooxypyruvate <=> O-Phospho-L-serine. O-Phospho-L-serine + 2-Oxoglutarate <=> 3-Phosphonooxypyruvate + L-Glutamate (R04173, EC 2.6.1.52). Catalysed by phosphoserine aminotransferase: serC (CIC07_10880).
  L-Threonine => 2-Oxobutanoate. L-Threonine <=> 2-Oxobutanoate + Ammonia (R00996, EC 4.3.1.19). Catalysed by threonine dehydratase: ilvA.
  L-Threonine => L-2-Amino-3-oxobutanoic acid. L-Threonine + NAD+ <=> L-2-Amino-3-oxobutanoic acid + NADH + H+ (R01465, EC 1.1.1.103). Catalysed by threonine 3-dehydrogenase: tdh (CIC07_21615).
  L-Serine => L-Tryptophan. L-Serine + Indoleglycerol phosphate <=> L-Tryptophan + D-Glyceraldehyde 3-phosphate + H2O (R02722, EC 4.2.1.20). Catalysed by tryptophan synthase alpha chain: CIC07_02650.
